Organism: Mus musculus
Category: Metabolic
Propagated by homology from PW041167

Summary:
A triglyceride (TG, triacylglycerol, TAG, or triacylglyceride) is an ester derived from glycerol and three fatty acids. Triglycerides are the main constituents of body fat in humans and other animals, as well as vegetable fat. They are also present in the blood to enable the bidirectional transference of adipose fat and blood glucose from the liver, and are a major component of human skin oils (Wikipedia). De novo biosynthesis of triglycerides is also known as the phosphatidic acid pathway, and it is mainly associated with the liver and adipose tissue. All membrane-localized enzymes are coloured dark green in the image. First, dihydroxyacetone phosphate (or glycerone phosphate) from glycolysis is used by the cytosolic enzyme glycerol-3-phosphate dehydrogenase [NAD(+)] to synthesize sn-glycerol 3-phosphate. Second, the mitochondrial outer membrane enzyme glycerol-3-phosphate acyltransferase esterifies an acyl-group to the sn-1 position of sn-glycerol 3-phosphate to form 1-acyl-sn-glycerol 3-phosphate (lysophosphatidic acid or LPA). The next three steps are localized to the endoplasmic reticulum membrane. The enzyme 1-acyl-sn-glycerol-3-phosphate acyltransferase converts LPA into phosphatidic acid (1,2-diacyl-sn-glycerol 3-phosphate) by esterifying an acyl-group to the sn-2 position of the glycerol backbone. Next, magnesium-dependent phosphatidate phosphatase catalyzes the conversion of phosphatidic acid into diacylglycerol. Last, the enzyme diacylglycerol O-acyltransferase synthesizes triacylglycerol from diacylglycerol and a fatty acyl-CoA.

Steps:
1. NADH + Dihydroxyacetone phosphate + Hydrogen Ion => NAD + Glycerol 3-phosphate; catalyst: Glycerol-3-phosphate dehydrogenase [NAD(+)], cytoplasmic (Gpd1)
2. Isoeicosanoyl-CoA + Glycerol 3-phosphate => Coenzyme A + LPA(i-20:0/0:0); catalyst: Glycerol-3-phosphate acyltransferase 1, mitochondrial (Gpam)
3. Transport: LPA(i-20:0/0:0) [Mitochondrial Outer Membrane] => LPA(i-20:0/0:0) [Endoplasmic Reticulum Membrane]
4. Anteisopentadecanoyl-CoA + LPA(i-20:0/0:0) => Coenzyme A + PA(i-20:0/a-15:0); catalyst: 1-acyl-sn-glycerol-3-phosphate acyltransferase beta (Agpat2)
5. Water + PA(i-20:0/a-15:0) => DG(i-20:0/a-15:0/0:0) + Phosphate; catalyst: Phosphatidate phosphatase LPIN1 (Lpin1)
6. DG(i-20:0/a-15:0/0:0) + Isotetradecanoyl-CoA => Coenzyme A + TG(i-20:0/a-15:0/i-14:0); catalyst: Diacylglycerol O-acyltransferase 1 (Dgat1)

Linked pathways:
Glycolysis via Dihydroxyacetone phosphate

Proteins:
Diacylglycerol O-acyltransferase 1 (Dgat1, Q9Z2A7); Glycerol-3-phosphate acyltransferase 1, mitochondrial (Gpam, Q61586); Phosphatidate phosphatase LPIN1 (Lpin1, Q91ZP3); 1-acyl-sn-glycerol-3-phosphate acyltransferase beta (Agpat2, Q8K3K7); Glycerol-3-phosphate dehydrogenase [NAD(+)], cytoplasmic (Gpd1, P13707)

Metabolites:
Anteisopentadecanoyl-CoA; Coenzyme A; DG(i-20:0/a-15:0/0:0); Dihydroxyacetone phosphate; Glycerol 3-phosphate; Hydrogen Ion; Isoeicosanoyl-CoA; Isotetradecanoyl-CoA; LPA(i-20:0/0:0); NAD; NADH; PA(i-20:0/a-15:0); Phosphate; TG(i-20:0/a-15:0/i-14:0); Water

References:
PMID 8944226

Pathway: De Novo Triacylglycerol Biosynthesis TG(i-20:0/a-15:0/i-14:0) (SMP0103860, PW104900)